A KEGG organism pathway
Organism: Pseudoalteromonas sp. A25 (Prokaryotes > Bacteria > other Gammaproteobacteria > Pseudoalteromonas)
The steps and any description are KEGG's general ones. This genome's genes are matched to them by orthology.

Interactions and regulation (reference wiring, genes placed by orthology):
Orthophosphate is linked to phoR (relation type not given).
phoR activates PA25_27240 [phoB] by phosphorylation.
PA25_27240 [phoB] induces expression of PA25_33420 [ALP]/PA25_03270 [ALP].
Magnesium cation is linked to PA25_12900 [phoQ] (relation type not given).
PA25_12900 [phoQ] activates phoP by phosphorylation.
Polymyxin B is linked to PA25_12900 [phoQ] (relation type not given).
Potassium cation is linked to envZ (relation type not given).
envZ activates ompR by phosphorylation.
rstB_2 group (rstB_2, PA25_06500 [rstB], PA25_17590 [rstB], PA25_25240 [rstB]) activates rstA_2/PA25_06490 [rstA] by phosphorylation.
cpxA activates PA25_27000 [cpxR] by phosphorylation.
csrA induces expression of PA25_10160 [barA].
PA25_10160 [barA] activates uvrY by phosphorylation.
PA25_08970 [baeS] activates PA25_08980 [baeR]/PA25_39230 [baeR] by phosphorylation.
Ubiquinone/Menaquinone/2-Demethylmenaquinone inhibits PA25_25830 [arcB].
PA25_25830 [arcB] activates PA25_25820 [arcA] by phosphorylation.
glnD activates PA25_09340 [glnB].
PA25_09340 [glnB] activates glnL.
glnL activates glnG by phosphorylation.
glnG induces expression of glnA.
Nitrogen is linked to glnL (relation type not given).
rpoN induces expression of pilE_2.
PA25_35970 [glrK] activates the complex of PA25_35990 [glrR] + rpoN by phosphorylation.
The complex of cheA-2/PA25_28080 [cheA] + aer group (aer, pctA, PA25_09400 [aer], PA25_23320 [aer], PA25_00260 [mcp], PA25_00880 [mcp], PA25_06510 [mcp], PA25_06660 [mcp], PA25_07950 [mcp], PA25_08650 [mcp], PA25_18370 [mcp], PA25_20770 [mcp], PA25_23100 [mcp], PA25_27820 [mcp], PA25_28060 [mcp], PA25_29300 [mcp], PA25_31360 [mcp], PA25_31830 [mcp], PA25_34830 [mcp], PA25_36000 [mcp], PA25_38010 [mcp], PA25_38400 [mcp]) + PA25_11150 [cheW]/PA25_11160 [cheW]/PA25_28070 [cheW] activates cheY_1 group (cheY_1, cheY_2, PA25_09170 [cheY], PA25_09390 [cheY], PA25_09970 [cheY], PA25_16290 [cheY], PA25_38750 [cheY]), cheB/cheB1 and cheV_1/cheV_2 by phosphorylation.
cheB/cheB1 inhibits aer group by demethylation.
cheR-3/cheR1 activates aer group by methylation.
algZ activates algR_1/algR_2 by phosphorylation.
flrA induces expression of flrB.
flrB activates flrC by phosphorylation.
rpoN induces expression of flrB.
PA25_16370 [hptB] activates PA25_09860 [hsbR] by phosphorylation.
PA25_09860 [hsbR] inhibits PA25_09850 [hsbA] by phosphorylation.
PA25_09850 [hsbA] inhibits PA25_10450 [flgM].
PA25_10450 [flgM] inhibits fliA.

Genes:
phoR (PA25_27230): PAS domain-containing sensor histidine kinase [K07636; EC 2.7.13.3]
PA25_27240: DNA-binding response regulator [K07657]
PA25_33420: alkaline phosphatase [K01077; EC 3.1.3.1]
PA25_03270: alkaline phosphatase [K01077; EC 3.1.3.1]
PA25_37480: hypothetical protein [K01113; EC 3.1.3.1]
pstS (PA25_27220): phosphate-binding protein [K02040]
PA25_12900: two-component sensor histidine kinase [K07637; EC 2.7.13.3]
phoP (PA25_12910): DNA-binding response regulator [K07660]
envZ (PA25_27910): two-component sensor histidine kinase [K07638; EC 2.7.13.3]
ompR (PA25_27920): DNA-binding response regulator [K07659]
cpxA (PA25_27010): two-component sensor histidine kinase [K07640; EC 2.7.13.3]
PA25_27000: DNA-binding response regulator [K07662]
PA25_06500: hypothetical protein [K07639; EC 2.7.13.3]
PA25_17590: two-component sensor histidine kinase [K07639; EC 2.7.13.3]
PA25_25240: hypothetical protein [K07639; EC 2.7.13.3]
rstB_2 (PA25_39080): two-component sensor histidine kinase [K07639; EC 2.7.13.3]
PA25_06490: DNA-binding response regulator [K07661]
rstA_2 (PA25_17620): DNA-binding response regulator [K07661]
PA25_08970: hypothetical protein [K07642; EC 2.7.13.3]
PA25_08980: DNA-binding response regulator [K07664]
PA25_39230: DNA-binding response regulator [K07664]
PA25_05420: hemolysin D [K07798]
cusA (PA25_05410): cation transporter [K07787]
PA25_10600: flagellin [K02406]
PA25_10610: flagellin [K02406]
PA25_10620: flagellin [K02406]
PA25_10630: flagellin [K02406]
PA25_10640: flagellin [K02406]
PA25_10650: flagellin [K02406]
PA25_10660: flagellin [K02406]
PA25_10670: flagellin [K02406]
PA25_10860: flagellin [K02406]
fliA (PA25_11090): RNA polymerase sigma factor FliA [K02405]
PA25_24130: flagellar motor protein PomA [K02556]
PA25_25830: aerobic respiration control sensor protein [K07648; EC 2.7.13.3]
PA25_25820: DNA-binding response regulator [K07773]
ctaA (PA25_28130): cytochrome b561 [K02259; EC 1.17.99.9]
dnaA (PA25_00010): chromosomal replication initiator protein DnaA [K02313]
PA25_32100: lantibiotic dehydratase [K20483; EC 3.13.2.4]
PA25_32110: lanthionine synthetase [K20484; EC 3.13.2.4]
maeA (PA25_16180): NAD-dependent malic enzyme [K00027; EC 1.1.1.38]
algZ (PA25_09250): alginate biosynthesis protein AlgZ/FimS [K08082; EC 2.7.13.3]
algR_1 (PA25_09260): DNA-binding response regulator [K08083]
algR_2 (PA25_30390): DNA-binding response regulator [K08083]
natA (PA25_14880): sodium ABC transporter ATP-binding protein [K09697; EC 7.2.2.4]
PA25_30480: daunorubicin resistance protein DrrA family ABC transporter ATP-binding protein [K09697; EC 7.2.2.4]
PA25_14890: hypothetical protein [K09696]
PA25_10160: histidine kinase [K07678; EC 2.7.13.3]
uvrY (PA25_20630): DNA-binding response regulator [K07689]
csrA (PA25_07290): carbon storage regulator [K03563]
PA25_11390: hypothetical protein [K01467; EC 3.5.2.6]
PA25_10350: hypothetical protein [K07346]
glnD (PA25_22760): bifunctional uridylyltransferase/uridylyl-removing enzyme [K00990; EC 2.7.7.59]
PA25_09340: nitrogen regulatory protein P-II [K04751]
glnL (PA25_30340): two-component system sensor histidine kinase NtrB [K07708; EC 2.7.13.3]
glnG (PA25_30350): nitrogen regulation protein NR(I) [K07712]
glnA (PA25_30320): glutamine synthetase [K01915; EC 6.3.1.2]
atoE (PA25_02530): short-chain fatty acid transporter [K02106]
ivdA (PA25_14360): acetyl-CoA acetyltransferase [K00626; EC 2.3.1.9]
rpoN (PA25_02840): RNA polymerase sigma-54 factor [K03092]
pilE_2 (PA25_26930): pilin [K02650]
PA25_35970: two-component sensor histidine kinase [K07711; EC 2.7.13.3]
PA25_35990: transcriptional regulator [K07715]
cheR-3 (PA25_10480): chemotaxis protein CheR [K00575; EC 2.1.1.80]
cheR1 (PA25_28050): chemotaxis protein methyltransferase [K00575; EC 2.1.1.80]
PA25_00260: methyl-accepting chemotaxis protein [K03406]
PA25_00880: hypothetical protein [K03406]
PA25_06510: methyl-accepting chemotaxis protein [K03406]
PA25_06660: chemotaxis transducer [K03406]
PA25_07950: methyl-accepting chemotaxis protein [K03406]
PA25_08650: methyl-accepting chemotaxis protein [K03406]
PA25_18370: methyl-accepting chemotaxis protein [K03406]
PA25_20770: methyl-accepting chemotaxis protein [K03406]
PA25_23100: hypothetical protein [K03406]
PA25_27820: methyl-accepting chemotaxis protein [K03406]
PA25_28060: hypothetical protein [K03406]
PA25_29300: hypothetical protein [K03406]
PA25_31360: hypothetical protein [K03406]
PA25_31830: chemotaxis protein [K03406]
pctA (PA25_33200): methyl-accepting chemotaxis protein PctA [K03406]
PA25_34830: methyl-accepting chemotaxis protein [K03406]
PA25_36000: chemotaxis protein [K03406]
PA25_38010: methyl-accepting chemotaxis protein [K03406]
PA25_38400: methyl-accepting chemotaxis protein [K03406]
PA25_09400: aerotaxis receptor Aer [K03776]
PA25_23320: methyl-accepting chemotaxis protein [K03776]
aer (PA25_36490): aerotaxis receptor Aer [K03776]
PA25_11150: chemotaxis protein W [K03408]
PA25_11160: chemotaxis protein CheW [K03408]
PA25_28070: chemotaxis protein CheW [K03408]
cheA-2 (PA25_11120): chemotaxis protein CheA [K03407; EC 2.7.13.3]
PA25_28080: chemotaxis protein CheA [K03407; EC 2.7.13.3]
PA25_09170: hypothetical protein [K03413]
PA25_09390: hypothetical protein [K03413]
PA25_09970: response regulator [K03413]
cheY_1 (PA25_11100): response regulator [K03413]
PA25_16290: response regulator [K03413]
cheY_2 (PA25_28090): Fis family transcriptional regulator [K03413]
PA25_38750: two-component system response regulator [K03413]
cheB (PA25_11130): chemotaxis response regulator protein-glutamate methylesterase of group 1 operon [K03412; EC 3.1.1.61, 3.5.1.44]
cheB1 (PA25_28030): chemotaxis response regulator protein-glutamate methylesterase of group 1 operon [K03412; EC 3.1.1.61, 3.5.1.44]
cheV_1 (PA25_10470): chemotaxis protein CheW [K03415]
cheV_2 (PA25_30260): chemotaxis protein CheW [K03415]
flrA (PA25_10870): sigma-54-dependent Fis family transcriptional regulator [K10941]
flrB (PA25_10890): PAS domain-containing sensor histidine kinase [K10942; EC 2.7.13.3]
flrC (PA25_10900): sigma-54-dependent Fis family transcriptional regulator [K10943]
glsA (PA25_07370): glutaminase [K01425; EC 3.5.1.2]
petA (PA25_03030): ubiquinol-cytochrome c reductase iron-sulfur subunit [K00411; EC 7.1.1.8]
PA25_03040: cytochrome b [K00412]
PA25_03050: cytochrome c [K00413]
ccoN (PA25_13830): cytochrome c oxidase, cbb3-type subunit I [K00404; EC 7.1.1.9]
ccoO (PA25_13820): peptidase S41 [K00405]
ccoQ (PA25_13810): cytochrome oxidase [K00407]
ccoP (PA25_13800): Cbb3-type cytochrome c oxidase subunit [K00406]
PA25_33310: cytochrome ubiquinol oxidase subunit I [K00425; EC 7.1.1.7]
PA25_33320: cytochrome bd ubiquinol oxidase subunit II [K00426; EC 7.1.1.7]
tolC (PA25_04780): outer membrane channel protein [K12340]
wza (PA25_03530): sugar transporter [K01991]
gfcE (PA25_03890): polysaccharide export protein Wza [K01991]
etp (PA25_03900): phosphotyrosine protein phosphatase [K25307; EC 3.1.3.48]
PA25_35310: protein-tyrosine-phosphatase [K25307; EC 3.1.3.48]
wzc (PA25_03910): tyrosine protein kinase [K16692; EC 2.7.10.3]
PA25_03920: UDP-N-acetyl glucosamine 2-epimerase [K01791; EC 5.1.3.14]
PA25_26190: UDP-N-acetyl glucosamine 2-epimerase [K01791; EC 5.1.3.14]
wecC_1 (PA25_03930): UDP-N-acetyl-D-mannosamine dehydrogenase [K02472; EC 1.1.1.336]
wecC_2 (PA25_26180): UDP-N-acetyl-D-mannosamine dehydrogenase [K02472; EC 1.1.1.336]
PA25_37890: hypothetical protein [K01179; EC 3.2.1.4]
PA25_16370: histidine kinase [K20976]
PA25_09860: two-component system sensor histidine kinase/response regulator [K20977]
PA25_09850: anti-anti-sigma regulatory factor [K20978]
PA25_10450: hypothetical protein [K02398]

Compounds on the reference map, across all species:
Oxygen; Orthophosphate; L-Glutamate; D-Glucose; Manganese; Oxaloacetate; Zinc cation; Succinate; L-Aspartate; L-Glutamine; Copper; Nitrite; D-Glucose 6-phosphate; Fumarate; (S)-Malate; Citrate; Acetoacetate; CO; Potassium cation; Nitrate; Hydrogen; Nickel; Magnesium cation; Ubiquinone; Nitric oxide; L-Noradrenaline; Nitrogen; L-Adrenaline; Menaquinone; L-Fucose; Trimethylamine N-oxide; Bacitracin; Tetrathionate; (3R)-3-Hydroxydodecanoyl-[acyl-carrier protein]; 2-Demethylmenaquinone; Fe-enterobactin; Vancomycin; Lead; Polymyxin B; N-(3-(S)-Hydroxybutyryl)homoserine lactone; 3-Hydroxy-palmitic acid methyl ester; Ramoplanin A2; Colistin sulfate; Fe3+; AI-2; 3',5'-Cyclic diGMP; CAI-1; 12-Methyltetradecanoic acid; cis-11-Methyl-2-dodecenoic acid; AIP-1; CSP; AIP-2; AIP-3; AIP-4; AgrD1 peptide

This pathway is Two-component system - Pseudoalteromonas sp. A25.
KEGG pathway psaz02020
Class: Environmental Information Processing > Signal transduction

Two-component signal transduction systems enable bacteria to sense, respond, and adapt to changes in their environment or in their intracellular state. Each two-component system consists of a sensor protein-histidine kinase (HK) and a response regulator (RR). In the prototypical two-component pathway, the sensor HK phosphorylates its own conserved His residue in response to a signal(s) in the environment. Subsequently, the phosphoryl group of HK is transferred onto a specific Asp residue on the RR. The activated RR can then effect changes in cellular physiology, often by regulating gene expression. Two-component pathways thus often enable cells to sense and respond to stimuli by inducing changes in transcription.

Related pathways:
Oxidative phosphorylation; Peptidoglycan biosynthesis; Nitrogen metabolism; Bacterial chemotaxis; Flagellar assembly; Bacterial secretion system
